Pathway: Pentose and glucuronate interconversions - Amycolatopsis sp. DSM 110486
KEGG pathway amyd00040
Organism: Amycolatopsis sp. DSM 110486 (Prokaryotes > Bacteria > Actinomycetota > Amycolatopsis)
The steps and any description are KEGG's general ones. This genome's genes are matched to them by orthology.
Only part of this genome's gene assignments is listed here.
Class: Metabolism > Carbohydrate metabolism

Reactions
D-Xylulose <=> D-Xylulose 5-phosphate. ATP + D-Xylulose <=> ADP + D-Xylulose 5-phosphate (R01639, EC 2.7.1.17). Catalysed by xylulokinase: K1T34_51360.
L-Xylulose <=> L-Lyxose (R01906, EC 5.3.1.-). Catalysed by L-rhamnose isomerase / sugar isomerase: rhaI (K1T34_42880).
D-Xylose <=> D-Xylulose (R01432, EC 5.3.1.5). Catalysed by xylose isomerase: xylA (K1T34_03985).
Xylitol => D-Xylose. Xylitol + Oxygen <=> D-Xylose + Hydrogen peroxide (R07152, EC 1.1.3.41). Catalysed by alditol oxidase: K1T34_36410.
D-Ribulose 5-phosphate <=> D-Xylulose 5-phosphate (R01529, EC 5.1.3.1). Catalysed by ribulose-phosphate 3-epimerase: rpe (K1T34_19710), rpe (K1T34_32075).
D-Ribulose <=> D-Ribulose 5-phosphate. ATP + D-Ribulose <=> ADP + D-Ribulose 5-phosphate (R01526, EC 2.7.1.16). Catalysed by L-ribulokinase: araB (K1T34_38220).
L-Arabinose <=> L-Ribulose (R01761, EC 5.3.1.4). Catalysed by L-arabinose isomerase: K1T34_42890.
L-Ribulose <=> L-Ribulose 5-phosphate. ATP + L-Ribulose <=> ADP + L-Ribulose 5-phosphate (R02439, EC 2.7.1.16). Catalysed by L-ribulokinase: araB.
